One subsystem of Plasmodium falciparum 3D7_GCF_000002765.6.seed (wupeng1998/PEAR), a genome-scale metabolic model of Plasmodium falciparum 3D7: 10 reactions and 3 genes.
The model file names no subsystems; reactions are grouped by the subsystem or pathway that their identifiers have in BiGG, VMH, KEGG or MetaCyc, so a group may be only a fragment of its pathway.

1. S-Adenosylmethioninamine:putrescine 3-aminopropyltransferase, EC 2.5.1.16
   Putrescine + S-Adenosylmethioninamine → H+ + 5-Methylthioadenosine + Spermidine  (cytosol)
   Genes: XP_001347972.1

2. ATP:L-methionine S-adenosyltransferase, EC 2.5.1.6
   H2O + ATP + L-Methionine → Phosphate + PPi + S-Adenosyl-L-methionine + H+  (cytosol)
   Genes: XP_001352093.1

3. S-Adenosyl-L-methionine:L-homocysteine S-methyltransferase, EC 2.1.1.10
   S-Adenosyl-L-methionine + Homocysteine → S-Adenosyl-homocysteine + L-Methionine + H+  (cytosol)

4. S-Adenosyl-L-homocysteine hydrolase, EC 3.3.1.1
   H2O + S-Adenosyl-homocysteine ⇌ Homocysteine + Adenosine  (cytosol)
   Genes: XP_001351767.1

5. O3-acetyl-L-serine:L-homocysteine S-(2-amino-2-carboxyethyl)transferase, EC 2.5.1.134
   Homocysteine + O-Acetyl-L-serine → Acetate + H+ + (2R)-2-azaniumyl-4-{[(2R)-2-azaniumyl-2-carboxylatoethyl]sulfanyl}butanoate  (cytosol)

6. O3-Acetyl-L-serine acetate-lyase (adding hydrogen sulfide), EC 2.5.1.47, 2.5.1.48
   S-sulfocysteine + Acetate + H+ → O-Acetyl-L-serine + H2S2O3  (cytosol)

7. 5-Methyltetrahydrofolate:L-homocysteine S-methyltransferase, EC 2.1.1.13
   L-Methionine + Tetrahydrofolate → Homocysteine + 5-Methyltetrahydrofolate  (cytosol)

8. S-adenosyl-L-methionine:premithramycin-A3' C-methyltransferase, EC 2.1.1.-
   S-Adenosyl-L-methionine → S-Adenosyl-homocysteine + H+  (cytosol)

9. Coenzyme A:oxidized-glutathione oxidoreductase, EC 1.8.4.3
   L-Cystine + Sulfate → L-Cysteine + S-sulfocysteine  (cytosol)

10. L-cysteine:NAD+ oxidoreductase, EC 1.8.1.6
   NAD + 2 L-Cysteine → NADH + H+ + L-Cystine  (cytosol)

Subsystem: Cysteine and methionine metabolism